Path2Models BMID000000142425: genome-scale metabolic model of Calothrix sp. PCC 6303
Generated automatically from KEGG and MetaCyc with the SuBliMinaL Toolbox for the Path2Models project (PMID 24180668). The file also holds 953 placeholder transport steps without genes, one for each metabolite, which are not listed.

The model has 884 reactions, 1848 metabolites and 574 genes. Metabolites by compartment: intracellular 908, extracellular 907, biomass 33.
The model assigns no subsystems; reactions are grouped by the KEGG pathway of their KEGG reaction, so a group may be only a fragment of its pathway. Arrows are two-way because the pipeline did not curate directions.

Subsystems (reactions, genes):
- Purine metabolism: 71, 57
- Porphyrin and chlorophyll metabolism: 64, 53
- Fatty acid biosynthesis: 44, 15
- Arginine and proline metabolism: 41, 30
- Pyrimidine metabolism: 38, 35
- Glycolysis / Gluconeogenesis: 36, 33
- Amino sugar and nucleotide sugar metabolism: 33, 31
- Alanine, aspartate and glutamate metabolism: 29, 24
- Phenylalanine, tyrosine and tryptophan biosynthesis: 29, 21
- Cysteine and methionine metabolism: 27, 26
- Glycine, serine and threonine metabolism: 26, 25
- Ubiquinone and other terpenoid-quinone biosynthesis: 26, 20
- Methane metabolism: 25, 33
- Pyruvate metabolism: 25, 29
- Valine, leucine and isoleucine biosynthesis: 24, 15
- Citrate cycle (TCA cycle): 23, 17
- Aminoacyl-tRNA biosynthesis: 23, 27
- Pentose phosphate pathway: 21, 18
- Carotenoid biosynthesis: 21, 8
- Starch and sucrose metabolism: 20, 22
- Folate biosynthesis: 20, 16
- Carbon fixation in photosynthetic organisms: 19, 20
- Reactions with no subsystem: 19, 28
- Glyoxylate and dicarboxylate metabolism: 19, 23
- Carbon fixation pathways in prokaryotes: 18, 27
- One carbon pool by folate: 18, 11
- Pantothenate and CoA biosynthesis: 18, 17
- Terpenoid backbone biosynthesis: 18, 12
- Glutathione metabolism: 16, 21
- Tyrosine metabolism: 14, 6
- Peptidoglycan biosynthesis: 14, 11
- Nicotinate and nicotinamide metabolism: 14, 13
- Biotin metabolism: 14, 10
- Fructose and mannose metabolism: 13, 10
- Lysine biosynthesis: 13, 12
- Glycerolipid metabolism: 12, 12
- Glycerophospholipid metabolism: 12, 10
- Nitrogen metabolism: 11, 11
- Histidine metabolism: 11, 13
- Valine, leucine and isoleucine degradation: 10, 6
- Thiamine metabolism: 9, 10
- Riboflavin metabolism: 9, 5
- Vitamin B6 metabolism: 9, 6
- Biosynthesis of unsaturated fatty acids: 8, 9
- Sulfur metabolism: 8, 8
- Phenylalanine metabolism: 8, 6
- Propanoate metabolism: 7, 9
- D-Glutamine and D-glutamate metabolism: 7, 7
- Selenocompound metabolism: 7, 5
- Streptomycin biosynthesis: 7, 13
- Butanoate metabolism: 6, 12
- Chlorocyclohexane and chlorobenzene degradation: 6, 3
- Tryptophan metabolism: 6, 3
- Lipoic acid metabolism: 6, 4
- Galactose metabolism: 5, 8
- Cyanoamino acid metabolism: 5, 6
- C5-Branched dibasic acid metabolism: 5, 9
- Inositol phosphate metabolism: 4, 3
- Taurine and hypotaurine metabolism: 4, 6
- Polyketide sugar unit biosynthesis: 4, 8
- Lipopolysaccharide biosynthesis: 4, 5
- Nitrotoluene degradation: 4, 3
- Sesquiterpenoid and triterpenoid biosynthesis: 4, 2
- Pentose and glucuronate interconversions: 3, 3
- Glucosinolate biosynthesis: 3, 2
- beta-Alanine metabolism: 3, 3
- Isoquinoline alkaloid biosynthesis: 3, 3
- Arachidonic acid metabolism: 3, 2
- Chloroalkane and chloroalkene degradation: 3, 5
- Fatty acid degradation: 2, 2
- Tropane, piperidine and pyridine alkaloid biosynthesis: 2, 2
- Styrene degradation: 2, 1
- Fluorobenzoate degradation: 2, 3
- D-Alanine metabolism: 2, 3
- Toluene degradation: 2, 3
- Naphthalene degradation: 2, 1
- Aminobenzoate degradation: 2, 3
- Steroid biosynthesis: 2, 1
- Retinol metabolism: 2, 1
- Ascorbate and aldarate metabolism: 1, 1
- Biosynthesis of siderophore group nonribosomal peptides: 1, 1
- Atrazine degradation: 1, 3
- Novobiocin biosynthesis: 1, 2
- Benzoxazinoid biosynthesis: 1, 1
- Butirosin and neomycin biosynthesis: 1, 2
- Biosynthesis of vancomycin group antibiotics: 1, 2
- Tetracycline biosynthesis: 1, 4
- Aflatoxin biosynthesis: 1, 4
- Fatty acid elongation: 1, 1
- Penicillin and cephalosporin biosynthesis: 1, 1
- Linoleic acid metabolism: 1, 1
- Zeatin biosynthesis: 1, 1
- N-Glycan biosynthesis: 1, 3
- Xylene degradation: 1, 2
- Benzoate degradation: 1, 2
- Dioxin degradation: 1, 2
- Phosphonate and phosphinate metabolism: 1, 1
- Biosynthesis of ansamycins: 1, 1

Biomass reaction BIOMASS_REACTION: glycine + L-tyrosine zwitterion + L-aspartate(1-) + L-lysinium(1+) + L-threonine zwitterion + L-isoleucine zwitterion + L-leucine zwitterion + L-valine zwitterion + L-argininium(1+) + L-asparagine zwitterion + glutamate(1-) + L-glutamine zwitterion + L-proline + L-histidine zwitterion + L-alanine zwitterion + L-serine + L-cysteine zwitterion + L-methionine zwitterion + L-phenylalanine + L-tryptophan zwitterion + AMP + GMP(3-) + CMP + UMP(2-) + dAMP + dGMP(2-) + dCMP(2-) + dTMP + glycogen + ATP => ADP + phosphate + biomass